Porphyrin and chlorophyll metabolism in Faecalibacterium prausnitzii 6 (metagenomic species pangenome msp_0639)
Subsystem of Gut microbiome atlas model msp_0639, a genome-scale metabolic model of Faecalibacterium prausnitzii 6 (metagenomic species pangenome msp_0639). It holds 36 reactions.
The model file names no subsystems; reactions are grouped by the subsystem or pathway that their identifiers have in BiGG, VMH, KEGG or MetaCyc, so a group may be only a fragment of its pathway.

1. 5-Aminolevulinate hydro-lyase(adding 5-aminolevulinate and, EC 4.2.1.24
   2 5-Aminolevulinate -> 2 H2O + H+ + Porphobilinogen  (cytosol)

2. Porphobilinogen ammonia-lyase (polymerizing), EC 2.5.1.61, 4.3.1.8
   H2O + 4 Porphobilinogen -> 4 NH3 + Hydroxymethylbilane  (cytosol)

3. Hydroxymethylbilane hydro-lyase(cyclizing), EC 4.2.1.75
   Hydroxymethylbilane <-> H2O + UroporphyrinogenIII  (cytosol)

4. (S)-4-Amino-5-oxopentanoate 4,5-aminomutase, EC 5.4.3.8
   5-Aminolevulinate <-> L-Glutamate1-semialdehyde  (cytosol)

5. L-glutamate-semialdehyde: NADP+, EC 1.2.1.70
   NADPH + H+ + L-Glutamyl-tRNA-Glu <-> NADP + L-Glutamate1-semialdehyde + tRNA-Glu  (cytosol)

6. L-Glutamate:tRNA(Glu) ligase (AMP-forming), EC 6.1.1.17, 6.1.1.24
   ATP + L-Glutamate + H+ + tRNA-Glu -> PPi + AMP + L-Glutamyl-tRNA-Glu  (cytosol)

7. S-Adenosyl-L-methionine:uroporphyrin-III C-methyltransferase, EC 4.99.1.4
   2 H+ + Siroheme -> Sirohydrochlorin + Fe2+  (cytosol)

8. S-Adenosyl-L-methionine:uroporphyrin-III C-methyltransferase, EC 1.3.1.76, 2.1.1.107
   NADH + H+ + Sirohydrochlorin -> NAD + Precorrin 2  (cytosol)

9. S-Adenosyl-L-methionine:precorrin-4 C20-methyltransferase, EC 2.1.1.130
   S-Adenosyl-L-methionine + H+ + Precorrin 2 <-> S-Adenosyl-homocysteine + Precorrin 3A  (cytosol)

10. S-Adenosyl-L-methionine:1-precorrin-6Y C5,15-methyltransferase, EC 2.1.1.132
   2 S-Adenosyl-L-methionine + Precorrin 6B <-> CO2 + 2 S-Adenosyl-homocysteine + 2 H+ + Precorrin 8  (cytosol)

11. S-Adenosyl-L-methionine:precorrin-3B C17-methyltransferase, EC 2.1.1.131
   S-Adenosyl-L-methionine + Precorrin 3B <-> S-Adenosyl-homocysteine + 2 H+ + Precorrin 4  (cytosol)

12. S-adenosyl-L-methionine:precorrin-4 C11 methyltransferase, EC 2.1.1.133
   S-Adenosyl-L-methionine + Precorrin 4 <-> S-Adenosyl-homocysteine + H+ + Precorrin 5  (cytosol)

13. precorrin-3B C17-methyltransferase, EC 2.1.1.131
   S-Adenosyl-L-methionine + Cobalt-precorrin 3 <-> S-Adenosyl-homocysteine + H+ + Cobalt-precorrin 4  (cytosol)

14. cobalt-precorrin-4 methyltransferase, EC 2.1.1.133
   S-Adenosyl-L-methionine + Cobalt-precorrin 4 <-> S-Adenosyl-homocysteine + Cobalt-precorrin 5  (cytosol)

15. rxn07587, EC 2.1.1.195
   S-Adenosyl-homocysteine + H+ + Cobalt-precorrin 6 -> S-Adenosyl-L-methionine + Cobalt-precorrin 5B  (cytosol)

16. coproporphyrinogen-III:S-adenosyl-L-methionine, EC 1.3.99.22
   2 S-Adenosyl-L-methionine + CoproporphyrinogenIII <-> 2 CO2 + 2 L-Methionine + ProtoporphyrinogenIX + 2 5'-Deoxyadenosine  (cytosol)

17. S-adenosyl-L-methionine:cobalt-factor-II C20-methyltransferase, EC 2.1.1.151
   S-Adenosyl-L-methionine + Cobalt-precorrin 2 <-> S-Adenosyl-homocysteine + Cobalt-factor III  (cytosol)

18. rxn07586, EC 3.7.1.12
   H+ + Acetaldehyde + Cobalt-precorrin 5B -> H2O + Cobalt-precorrin 5  (cytosol)

19. Precorrin 8X 11,12-methylmutase, EC 5.4.1.2
   H+ + Precorrin 8 <-> Hydrogenobyrinate  (cytosol)

20. rxn06887, EC 6.3.5.9
   2 H2O + 2 ATP + 2 L-Glutamine + Hydrogenobyrinate <-> 2 ADP + 2 Phosphate + 2 L-Glutamate + 2 H+ + Hydrogenobyrinate diamide  (cytosol)

21. adenosylcobyric acid synthase (glutamine-hydrolysing), EC 6.3.5.10
   4 H2O + 4 ATP + 4 L-Glutamine + Adenosyl cobyrinate diamide <-> 4 ADP + 4 Phosphate + 4 L-Glutamate + 4 H+ + Adenosylcobyric acid  (cytosol)

22. rxn06979, EC 6.3.1.-
   2 H2O + 2 ATP + 2 L-Glutamine + Cobyrinate <-> 2 ADP + 2 Phosphate + 2 L-Glutamate + 2 H+ + Cob(II)yrinate diamide  (cytosol)

23. Nicotinate-nucleotide:dimethylbenzimidazole, EC 2.4.2.21
   Nicotinate ribonucleotide + Dimethylbenzimidazole <-> H+ + Niacin + alpha-Ribazole 5'-phosphate  (cytosol)

24. alpha-ribazole 5-phosphate phosphatase, EC 3.1.3.73
   H2O + alpha-Ribazole 5'-phosphate -> Phosphate + H+ + alpha-Ribazole  (cytosol)

25. Adenosylcobalamin 5'-phosphate synthase, EC 2.7.8.26
   alpha-Ribazole + Adenosylcobinamide-GDP <-> GMP + Calomide  (cytosol)

26. cob(I)alamin adenosyltransferase, EC 2.5.1.17
   ATP + Cbl <-> Calomide + Triphosphate  (cytosol)

27. ATP:cob(I)yrinic acid-a,c-diamide Cobeta-adenosyltransferase, EC 2.5.1.17
   Triphosphate + Adenosyl cobyrinate diamide -> ATP + Cob(I)yrinate diamide  (cytosol)

28. ATP:cobinamide Cobeta-adenosyltransferase, EC 2.5.1.17
   Triphosphate + Adenosyl cobinamide -> ATP + Cobinamide  (cytosol)

29. precorrin-6Y:NADP+ oxidoreductase, EC 1.3.1.54
   NADP + Precorrin 6B <-> NADPH + H+ + Precorrin 6A  (cytosol)

30. Adenosyl cobinamide kinase, EC 2.7.1.156
   ADP + H+ + Adenosyl cobinamide phosphate -> ATP + Adenosyl cobinamide  (cytosol)

31. Adenosyl cobinamide phosphate guanyltransferase, EC 2.7.7.62
   GTP + H+ + Adenosyl cobinamide phosphate <-> PPi + Adenosylcobinamide-GDP  (cytosol)

32. sirohydrochlorin cobalt-lyase, EC 4.99.1.3
   Cobalt-precorrin 2 -> 2 H+ + Co2+ + Sirohydrochlorin  (cytosol)

33. precorrin-6A reductase, EC 1.3.1.54
   NADPH + H+ + Cobalt-precorrin 6 <-> NADP + Cobalt-precorrin 6B  (cytosol)

34. precorrin-8X methylmutase, EC 5.4.1.2
   Cobalt-precorrin 8 <-> Cobyrinate  (cytosol)

35. L-threonine-O-3-phosphate carboxy-lyase, EC 4.1.1.81
   H+ + L-Threonine phosphate -> CO2 + (R)-1-Aminopropan-2-yl phosphate  (cytosol)

36. rxn04413, EC 2.7.1.156
   GDP + H+ + Adenosyl cobinamide phosphate -> GTP + Adenosyl cobinamide  (cytosol)